acrylate degradation II in an organism or community that the file does not name
Subsystem of miBC2022_Adlercreutzia_agrestimuris_DSM109821-draft (thh32/MiMiC2), a genome-scale metabolic model of an organism or community that the file does not name. It holds 3 reactions.

1. Propanoate:CoA ligase (AMP-forming) (rxn00674_c0), EC 6.2.1.17
   ATP + CoA + Propionate => H+ + AMP + PPi + Propionyl-CoA  (cytosol)

2. ATP:propanoate adenylyltransferase (rxn00986_c0), EC 6.2.1.17
   ATP + Propionate => PPi + Propionyladenylate  (cytosol)

3. Propionyladenylate:CoA propionyltransferase (rxn00675_c0), EC 6.2.1.17
   CoA + Propionyladenylate => H+ + AMP + Propionyl-CoA  (cytosol)